Purine metabolism in Roseburia hominis
Subsystem of Roseburia hominis A2-183 (liaochen1988/DFdynamics), a genome-scale metabolic model of Roseburia hominis. It holds 3 reactions and 2 genes.
The model file names no subsystems; reactions are grouped by the subsystem or pathway that their identifiers have in BiGG, VMH, KEGG or MetaCyc, so a group may be only a fragment of its pathway.

reaction | equation | compartment | EC | gene rule | PMID
NDPK9: Nucleoside-Diphosphate Kinase (ATP:IDP) | ATP + IDP(3-) <-> ADP + ITP(3-) | cytoplasm | 2.7.4.6 | - | -
ALLTNt2r: Allatoin transport in via proton symport | Allantoin [extracellular] + proton [extracellular] <-> Allantoin [cytoplasm] + proton [cytoplasm] | several | - | 622312.4.peg.511 | -
ADK1i: Adenylate Kinase irreversible | AMP + ATP -> 2 ADP | cytoplasm | 2.7.4.3 | 592010.4.peg.619 | -

Genes: 622312.4.peg.511, 592010.4.peg.619